Vitamin B6 metabolism - Helicobacter pylori UM299
KEGG pathway hpym00750
Organism: Helicobacter pylori UM299 (Prokaryotes > Bacteria > Campylobacterota > Helicobacter)
Derived from the reference map by orthology, which does not show that the pathway is active here.
Class: Metabolism > Metabolism of cofactors and vitamins

[Reactions]
O-Phospho-4-hydroxy-L-threonine => 2-Amino-3-oxo-4-phosphonooxybutyrate. O-Phospho-4-hydroxy-L-threonine + NAD+ <=> 2-Amino-3-oxo-4-phosphonooxybutyrate + NADH + H+ (R05681, EC 1.1.1.262). Catalysed by 4-hydroxythreonine-4-phosphate dehydrogenase: pdxA (K749_05875).
2-Amino-3-oxo-4-phosphonooxybutyrate => 3-Amino-2-oxopropyl phosphate. 2-Amino-3-oxo-4-phosphonooxybutyrate <=> 3-Amino-2-oxopropyl phosphate + CO2 (R07406, EC 1.1.1.262). Catalysed by 4-hydroxythreonine-4-phosphate dehydrogenase: pdxA.
3-Amino-2-oxopropyl phosphate => Pyridoxine phosphate. 3-Amino-2-oxopropyl phosphate + 1-Deoxy-D-xylulose 5-phosphate <=> Pyridoxine phosphate + Orthophosphate + 2 H2O (R05838, EC 2.6.99.2). Catalysed by pyridoxine 5-phosphate synthase: K749_05880.
O-Phospho-4-hydroxy-L-threonine => 4-Hydroxy-L-threonine. O-Phospho-4-hydroxy-L-threonine + H2O <=> 4-Hydroxy-L-threonine + Orthophosphate (R05086, EC 4.2.3.1). Catalysed by threonine synthase: K749_05130.
